Pathway: Folate biosynthesis - Nocardioides sp. QY071
KEGG pathway nocq00790
Organism: Nocardioides sp. QY071 (Prokaryotes > Bacteria > Actinomycetota > Nocardioides)
The steps and any description are KEGG's general ones. This genome's genes are matched to them by orthology.
Only part of this genome's gene assignments is listed here.
Class: Metabolism > Metabolism of cofactors and vitamins

Tetrahydrofolate biosynthesis, GTP => THF (module M00126, partly present)
1) GTP => Formamidopyrimidine nucleoside triphosphate. GTP + H2O <=> Formamidopyrimidine nucleoside triphosphate (R00428, EC 3.5.4.16). Catalysed by GTP cyclohydrolase IA: folE (QI633_02170), folE (QI633_26185).
2) Formamidopyrimidine nucleoside triphosphate => 2,5-Diaminopyrimidine nucleoside triphosphate. Formamidopyrimidine nucleoside triphosphate + H2O <=> 2,5-Diaminopyrimidine nucleoside triphosphate + Formate (R05046, EC 3.5.4.16). Catalysed by GTP cyclohydrolase IA: folE.
3) 2,5-Diaminopyrimidine nucleoside triphosphate <=> 2,5-Diamino-6-(5'-triphosphoryl-3',4'-trihydroxy-2'-oxopentyl)-amino-4-oxopyrimidine (R05048, EC 3.5.4.16). Catalysed by GTP cyclohydrolase IA: folE.
4) 2,5-Diamino-6-(5'-triphosphoryl-3',4'-trihydroxy-2'-oxopentyl)-amino-4-oxopyrimidine => 7,8-Dihydroneopterin 3'-triphosphate. 7,8-Dihydroneopterin 3'-triphosphate + H2O <=> 2,5-Diamino-6-(5'-triphosphoryl-3',4'-trihydroxy-2'-oxopentyl)-amino-4-oxopyrimidine (R04639, EC 3.5.4.16). Catalysed by GTP cyclohydrolase IA: folE.
5) 7,8-Dihydroneopterin 3'-triphosphate => Dihydroneopterin phosphate. Reaction R04638.
6) Dihydroneopterin phosphate => 7,8-Dihydroneopterin. Reaction R04621.
7) 7,8-Dihydroneopterin => 6-(Hydroxymethyl)-7,8-dihydropterin. 7,8-Dihydroneopterin <=> Glycolaldehyde + 6-(Hydroxymethyl)-7,8-dihydropterin (R03504, EC 4.1.2.25). Catalysed by 7,8-dihydroneopterin aldolase/epimerase/oxygenase: folB (QI633_02200).
8) 6-(Hydroxymethyl)-7,8-dihydropterin => 6-Hydroxymethyl-7,8-dihydropterin diphosphate. ATP + 6-(Hydroxymethyl)-7,8-dihydropterin <=> AMP + 6-Hydroxymethyl-7,8-dihydropterin diphosphate (R03503, EC 2.7.6.3). Catalysed by 2-amino-4-hydroxy-6-hydroxymethyldihydropteridine diphosphokinase: folK (QI633_02205).
9) From the product of step 7: 6-(Hydroxymethyl)-7,8-dihydropterin => Dihydropteroate. 6-(Hydroxymethyl)-7,8-dihydropterin + 4-Aminobenzoate <=> Dihydropteroate + H2O (R03066, EC 2.5.1.15). Catalysed by dihydropteroate synthase: folP (QI633_02195); dihydropteroate synthase type 1: sul1 (QI633_27130).
10) From the product of step 8: 6-Hydroxymethyl-7,8-dihydropterin diphosphate => Dihydropteroate. 6-Hydroxymethyl-7,8-dihydropterin diphosphate + 4-Aminobenzoate <=> Diphosphate + Dihydropteroate (R03067, EC 2.5.1.15). Catalysed by dihydropteroate synthase: folP; dihydropteroate synthase type 1: sul1.
11) Dihydropteroate => Dihydrofolate. ATP + Dihydropteroate + L-Glutamate <=> ADP + Orthophosphate + Dihydrofolate (R02237, EC 6.3.2.12, 6.3.2.17). Catalysed by dihydrofolate synthase / folylpolyglutamate synthase: QI633_19130.
12) Dihydrofolate <=> Tetrahydrofolate. Reaction R00936 or R00939.

Further reactions
* GTP => 2,5-Diamino-6-(5-phospho-D-ribosylamino)pyrimidin-4(3H)-one. GTP + 4 H2O <=> Formate + 2,5-Diamino-6-(5-phospho-D-ribosylamino)pyrimidin-4(3H)-one + 2 Orthophosphate (R00425, EC 3.5.4.25). Catalysed by GTP cyclohydrolase II: ribA (QI633_25670).
* GTP => (8S)-3',8-Cyclo-7,8-dihydroguanosine 5'-triphosphate. GTP + S-Adenosyl-L-methionine + Reduced acceptor <=> (8S)-3',8-Cyclo-7,8-dihydroguanosine 5'-triphosphate + 5'-Deoxyadenosine + L-Methionine + Acceptor (R09394, EC 4.1.99.22). Catalysed by GTP 3',8-cyclase: moaA (QI633_13730).
* (8S)-3',8-Cyclo-7,8-dihydroguanosine 5'-triphosphate => Precursor Z. (8S)-3',8-Cyclo-7,8-dihydroguanosine 5'-triphosphate + H2O <=> Precursor Z + Diphosphate (R11372, EC 4.6.1.17). Catalysed by cyclic pyranopterin monophosphate synthase: moaC (QI633_03910).
* 7,8-Dihydroneopterin => 7,8-Dihydroxanthopterin. 7,8-Dihydroneopterin + Oxygen <=> 7,8-Dihydroxanthopterin + Formate + Glycolaldehyde (R11037, EC 1.13.11.81). Catalysed by 7,8-dihydroneopterin aldolase/epimerase/oxygenase: folB.
* 7,8-Dihydroneopterin <=> 7,8-Dihydromonapterin (R11073, EC 5.1.99.8). Catalysed by 7,8-dihydroneopterin aldolase/epimerase/oxygenase: folB.
* Tetrahydrofolate <=> THF-L-glutamate. ATP + Tetrahydrofolate + L-Glutamate <=> ADP + Orthophosphate + THF-L-glutamate (R00942, EC 6.3.2.17). Catalysed by dihydrofolate synthase / folylpolyglutamate synthase: QI633_19130.
* Chorismate => 4-Amino-4-deoxychorismate. Chorismate + L-Glutamine <=> 4-Amino-4-deoxychorismate + L-Glutamate (R01716, EC 2.6.1.85). Catalysed by para-aminobenzoate synthetase: QI633_00945.
* THF-polyglutamate <=> THF-polyglutamate. ATP + THF-polyglutamate(n) + L-Glutamate <=> ADP + Orthophosphate + THF-polyglutamate(n+1) (R04241, EC 6.3.2.17). Catalysed by dihydrofolate synthase / folylpolyglutamate synthase: QI633_19130.
